# Cardiolipin Biosynthesis CL(18:1(9Z)/18:0/22:5(7Z,10Z,13Z,16Z,19Z)/18:2(9Z,12Z)) (SMP0652688)

Organism: Rattus norvegicus
Category: Metabolite Pathway / Metabolic
Propagated by homology from SMP0214555

## Summary
Cardiolipin (CL) is an important component of the inner mitochondrial membrane where it constitutes about 20% of the total lipid composition. It is essential for the optimal function of numerous enzymes that are involved in mitochondrial energy metabolism (Wikipedia). Cardiolipin biosynthesis occurs mainly in the mitochondria, but there also exists an alternative synthesis route for CDP-diacylglycerol that takes place in the endoplasmic reticulum. This second route may supplement this pathway. All membrane-localized enzymes are coloured dark green in the image. First, dihydroxyacetone phosphate (or glycerone phosphate) from glycolysis is used by the cytosolic enzyme glycerol-3-phosphate dehydrogenase [NAD(+)] to synthesize sn-glycerol 3-phosphate. Second, the mitochondrial outer membrane enzyme glycerol-3-phosphate acyltransferase esterifies an acyl-group to the sn-1 position of sn-glycerol 3-phosphate to form 1-acyl-sn-glycerol 3-phosphate (lysophosphatidic acid or LPA). Third, the enzyme 1-acyl-sn-glycerol-3-phosphate acyltransferase converts LPA into phosphatidic acid (PA or 1,2-diacyl-sn-glycerol 3-phosphate) by esterifying an acyl-group to the sn-2 position of the glycerol backbone. PA is then transferred to the inner mitochondrial membrane to continue cardiolipin synthesis. Fourth, magnesium-dependent phosphatidate cytidylyltransferase catalyzes the conversion of PA into CDP-diacylglycerol. Fifth, CDP-diacylglycerol--glycerol-3-phosphate 3-phosphatidyltransferase synthesizes phosphatidylglycerophosphate (PGP). Sixth, phosphatidylglycerophosphatase and protein-tyrosine phosphatase dephosphorylates PGP to form phosphatidylglycerol (PG). Last, cardiolipin synthase catalyzes the synthesis of cardiolipin by transferring a phosphatidyl group from a second CDP-diacylglycerol to PG. It requires a divalent metal cation cofactor.

## References
PMID 15057822, PMID 22673903, PMID 15489334, PMID 15632090